# Biosynthesis of nucleotide sugars - Amycolatopsis orientalis
KEGG pathway aori01250
Organism: Amycolatopsis orientalis (Prokaryotes > Bacteria > Actinomycetota > Amycolatopsis)
Projected from a reference pathway through KEGG orthologs, so not all of it need apply to this organism.
Class: Pathway map

UDP-MurNAc biosynthesis, Fru-6P => UDP-MurNAc (module M00995, complete in this genome):
Step 1: D-Fructose 6-phosphate => D-Glucosamine 6-phosphate. L-Glutamine + D-Fructose 6-phosphate <=> L-Glutamate + D-Glucosamine 6-phosphate (R00768, EC 2.6.1.16). Catalysed by glutamine---fructose-6-phosphate transaminase (isomerizing): SD37_03620, SD37_25945, SD37_37570.
Step 2: D-Glucosamine 6-phosphate => alpha-D-Glucosamine 1-phosphate. alpha-D-Glucosamine 1-phosphate <=> D-Glucosamine 6-phosphate (R02060, EC 5.4.2.10). Catalysed by phosphoglucosamine mutase: SD37_37625.
Step 3: alpha-D-Glucosamine 1-phosphate => N-Acetyl-alpha-D-glucosamine 1-phosphate. Acetyl-CoA + alpha-D-Glucosamine 1-phosphate <=> CoA + N-Acetyl-alpha-D-glucosamine 1-phosphate (R05332, EC 2.3.1.157). Catalysed by bifunctional UDP-N-acetylglucosamine pyrophosphorylase / glucosamine-1-phosphate N-acetyltransferase: SD37_05610.
Step 4: N-Acetyl-alpha-D-glucosamine 1-phosphate => UDP-N-acetyl-alpha-D-glucosamine. UTP + N-Acetyl-alpha-D-glucosamine 1-phosphate <=> Diphosphate + UDP-N-acetyl-alpha-D-glucosamine (R00416, EC 2.7.7.23). Catalysed by bifunctional UDP-N-acetylglucosamine pyrophosphorylase / glucosamine-1-phosphate N-acetyltransferase: SD37_05610.
Step 5: UDP-N-acetyl-alpha-D-glucosamine => UDP-N-acetyl-3-(1-carboxyvinyl)-D-glucosamine. Phosphoenolpyruvate + UDP-N-acetyl-alpha-D-glucosamine <=> UDP-N-acetyl-3-(1-carboxyvinyl)-D-glucosamine + Orthophosphate (R00660, EC 2.5.1.7). Catalysed by UDP-N-acetylglucosamine 1-carboxyvinyltransferase: SD37_07665.
Step 6: UDP-N-acetyl-3-(1-carboxyvinyl)-D-glucosamine => UDP-N-acetylmuramate. UDP-N-acetylmuramate + NAD+ <=> UDP-N-acetyl-3-(1-carboxyvinyl)-D-glucosamine + NADH + H+ (R03191, EC 1.3.1.98). Catalysed by UDP-N-acetylmuramate dehydrogenase: SD37_38955. Alternatively: UDP-N-acetylmuramate + NADP+ <=> UDP-N-acetyl-3-(1-carboxyvinyl)-D-glucosamine + NADPH + H+ (R03192, EC 1.3.1.98). Catalysed by UDP-N-acetylmuramate dehydrogenase: SD37_38955.

dTDP-L-Rha biosynthesis, Glc-1P => dTDP-L-Rha (module M00793, complete in this genome):
Step 1: D-Glucose 1-phosphate => dTDP-glucose. dTTP + D-Glucose 1-phosphate <=> Diphosphate + dTDP-glucose (R02328, EC 2.7.7.24). Catalysed by glucose-1-phosphate thymidylyltransferase: SD37_34290, SD37_38295.
Step 2: dTDP-glucose => dTDP-4-oxo-6-deoxy-D-glucose. dTDP-glucose <=> dTDP-4-oxo-6-deoxy-D-glucose + H2O (R06513, EC 4.2.1.46). Catalysed by dTDP-glucose 4,6-dehydratase: SD37_16260, SD37_36230.
Step 3: dTDP-4-oxo-6-deoxy-D-glucose <=> dTDP-4-dehydro-beta-L-rhamnose (R06514, EC 5.1.3.13). Catalysed by dTDP-4-dehydrorhamnose 3,5-epimerase: SD37_38365.
Step 4: dTDP-4-dehydro-beta-L-rhamnose => dTDP-L-rhamnose. dTDP-L-rhamnose + NADP+ <=> dTDP-4-dehydro-beta-L-rhamnose + NADPH + H+ (R02777, EC 1.1.1.133). Catalysed by dTDP-4-dehydrorhamnose reductase: SD37_36225.

UDP-Gal biosynthesis, Gal => UDP-Gal (module M00554, complete in this genome):
Step 1: alpha-D-Galactose => alpha-D-Galactose 1-phosphate. ATP + alpha-D-Galactose <=> ADP + alpha-D-Galactose 1-phosphate (R01092, EC 2.7.1.6). Catalysed by galactokinase: SD37_12965.
Step 2: alpha-D-Galactose 1-phosphate => UDP-alpha-D-galactose. UDP-glucose + alpha-D-Galactose 1-phosphate <=> D-Glucose 1-phosphate + UDP-alpha-D-galactose (R00955, EC 2.7.7.12). Catalysed by UDPglucose--hexose-1-phosphate uridylyltransferase: SD37_04950.

UDP-Galf biosynthesis, UDP-Glc => UDP-Galf (module M01004, complete in this genome):
Step 1: UDP-glucose <=> UDP-alpha-D-galactose (R00291, EC 5.1.3.2). Catalysed by UDP-glucose 4-epimerase: SD37_12960, SD37_38870, SD37_40800.
Step 2: UDP-alpha-D-galactose <=> UDP-alpha-D-galactofuranose (R00505, EC 5.4.99.9). Catalysed by UDP-galactopyranose mutase: SD37_40670.

ADP-LDmanHep biosynthesis, sedoheptulose-7P => ADP-LDmanHep (module M00064, partly present):
Step 1: Sedoheptulose 7-phosphate <=> D-glycero-beta-D-manno-Heptose 7-phosphate (R05645, EC 5.3.1.28). Catalysed by D-sedoheptulose 7-phosphate isomerase: SD37_16250.
Step 2: D-glycero-beta-D-manno-Heptose 7-phosphate => D-glycero-beta-D-manno-Heptose 1,7-bisphosphate. ATP + D-glycero-beta-D-manno-Heptose 7-phosphate <=> ADP + D-glycero-beta-D-manno-Heptose 1,7-bisphosphate (R05646, EC 2.7.1.167). Catalysed by D-beta-D-heptose 7-phosphate kinase / D-beta-D-heptose 1-phosphate adenosyltransferase: SD37_16245.
Step 3: D-glycero-beta-D-manno-Heptose 1,7-bisphosphate => D-glycero-beta-D-manno-Heptose 1-phosphate. Reaction R05647. No gene is listed for this step.
Step 4: D-glycero-beta-D-manno-Heptose 1-phosphate => ADP-D-glycero-beta-D-manno-heptose. ATP + D-glycero-beta-D-manno-Heptose 1-phosphate <=> Diphosphate + ADP-D-glycero-beta-D-manno-heptose (R05644, EC 2.7.7.70). Catalysed by D-beta-D-heptose 7-phosphate kinase / D-beta-D-heptose 1-phosphate adenosyltransferase: SD37_16245.
Step 5: ADP-D-glycero-beta-D-manno-heptose => ADP-L-glycero-beta-D-manno-heptose. Reaction R05176. No gene is listed for this step.

UDP-Glc biosynthesis, Glc => UDP-Glc (module M00549, partly present):
Step 1: alpha-D-Glucose => alpha-D-Glucose 6-phosphate. ATP + alpha-D-Glucose <=> ADP + alpha-D-Glucose 6-phosphate (R01786, EC 2.7.1.2). Catalysed by glucokinase: SD37_13135, SD37_32695. Alternatively: Polyphosphate + alpha-D-Glucose <=> Polyphosphate + alpha-D-Glucose 6-phosphate (R02189, EC 2.7.1.63). Catalysed by polyphosphate glucokinase: SD37_13990.
Step 2: alpha-D-Glucose 6-phosphate => D-Glucose 1-phosphate. Reaction R00959. No gene is listed for this step.
Step 3: D-Glucose 1-phosphate => UDP-glucose. UTP + D-Glucose 1-phosphate <=> Diphosphate + UDP-glucose (R00289, EC 2.7.7.9). Catalysed by UTP--glucose-1-phosphate uridylyltransferase: SD37_05365.

dTDP-L-megosamine biosynthesis (module M00800, partly present):
Step 1: dTDP-4-oxo-6-deoxy-D-glucose => dTDP-3,4-dioxo-2,6-dideoxy-D-glucose. dTDP-4-oxo-6-deoxy-D-glucose <=> dTDP-3,4-dioxo-2,6-dideoxy-D-glucose + H2O (R05518, EC 4.2.1.159). Catalysed by dTDP-4-dehydro-6-deoxy-alpha-D-glucopyranose 2,3-dehydratase: SD37_33630, SD37_34285.
Step 2: dTDP-3,4-dioxo-2,6-dideoxy-D-glucose => dTDP-3-amino-2,3,6-trideoxy-4-keto-D-glucose. dTDP-3,4-dioxo-2,6-dideoxy-D-glucose + L-Glutamate <=> dTDP-3-amino-2,3,6-trideoxy-4-keto-D-glucose + 2-Oxoglutarate (R06631, EC 2.6.1.-). Catalysed by dTDP-3-amino-2,3,6-trideoxy-4-keto-D-glucose/dTDP-3-amino-3,4,6-trideoxy-alpha-D-glucose/dTDP-2,6-dideoxy-D-kanosamine transaminase: SD37_33620.
Step 3: dTDP-3-amino-2,3,6-trideoxy-4-keto-D-glucose => dTDP-3-N,N-dimethylamino-2,3,6-trideoxy-4-keto-D-glucose. Reaction R11045. No gene is listed for this step.
Step 4: dTDP-3-N,N-dimethylamino-2,3,6-trideoxy-4-keto-D-glucose <=> dTDP-3-N,N-dimethylamino-4-oxo-2,3,6-trideoxy-L-allose (R11046, EC 5.1.3.-). Catalysed by 5-epimerase: SD37_06785, SD37_33615.
Step 5: dTDP-3-N,N-dimethylamino-4-oxo-2,3,6-trideoxy-L-allose => dTDP-L-megosamine. Reaction R11047. No gene is listed for this step.

GDP-D-Rha4N biosynthesis, Fru-6P => GDP-D-Rha4N (module M01006, partly present):
Step 1: D-Fructose 6-phosphate <=> D-Mannose 6-phosphate. D-Mannose 6-phosphate <=> D-Fructose 6-phosphate (R00772, EC 5.3.1.8). Catalysed by mannose-6-phosphate isomerase: SD37_06540, SD37_08680, SD37_26890.
Step 2: D-Mannose 6-phosphate <=> D-Mannose 1-phosphate (R01818, EC 5.4.2.8). Catalysed by phosphomannomutase: SD37_06525, SD37_36735.
Step 3: D-Mannose 1-phosphate => GDP-mannose. Reaction R00885. No gene is listed for this step.
Step 4: GDP-mannose => GDP-4-dehydro-6-deoxy-D-mannose. Reaction R00888. No gene is listed for this step.
Step 5: GDP-4-dehydro-6-deoxy-D-mannose => GDP-4-amino-4,6-dideoxy-alpha-D-mannose. GDP-4-amino-4,6-dideoxy-alpha-D-mannose + 2-Oxoglutarate <=> GDP-4-dehydro-6-deoxy-D-mannose + L-Glutamate (R10460, EC 2.6.1.102). Catalysed by perosamine synthetase: SD37_40750.

Further reactions:
dTDP-3-methyl-4-oxo-2,6-dideoxy-D-glucose <=> dTDP-3-methyl-4-oxo-2,6-dideoxy-L-allose (R08934, EC 5.1.3.-). Catalysed by 5-epimerase: SD37_06785, SD37_33615.
dTDP-4-oxo-2,6-dideoxy-D-allose <=> dTDP-4-oxo-2,6-dideoxy-L-mannose (R06433, EC 5.1.3.-). Catalysed by 5-epimerase: SD37_06785, SD37_33615.
dTDP-4-oxo-2,6-dideoxy-D-glucose => dTDP-4-oxo-2,3,6-trideoxy-D-glucose. dTDP-4-oxo-2,6-dideoxy-D-glucose + Reduced ferredoxin + H+ <=> dTDP-4-oxo-2,3,6-trideoxy-D-glucose + H2O + Oxidized ferredoxin (R08930, EC 4.2.1.164). Catalysed by dTDP-4-dehydro-2,6-dideoxy-D-glucose 3-dehydratase: SD37_34295.
D-Glucose 1-phosphate => CDP-glucose. CTP + D-Glucose 1-phosphate <=> Diphosphate + CDP-glucose (R00956, EC 2.7.7.33). Catalysed by glucose-1-phosphate cytidylyltransferase: SD37_38330.
UDP-N-acetyl-alpha-D-glucosamine => UDP-N-acetyl-2-amino-2-deoxy-D-glucuronate. UDP-N-acetyl-alpha-D-glucosamine + 2 NAD+ + H2O <=> UDP-N-acetyl-2-amino-2-deoxy-D-glucuronate + 2 NADH + 2 H+ (R00421, EC 1.1.1.136). Catalysed by UDP-N-acetyl-D-glucosamine dehydrogenase: SD37_05280, SD37_17280.
dTDP-3-oxo-4,6-dideoxy-D-glucose => dTDP-3-amino-3,4,6-trideoxy-D-glucose. dTDP-3-oxo-4,6-dideoxy-D-glucose + L-Glutamate <=> dTDP-3-amino-3,4,6-trideoxy-D-glucose + 2-Oxoglutarate (R06426, EC 2.6.1.106). Catalysed by dTDP-3-amino-2,3,6-trideoxy-4-keto-D-glucose/dTDP-3-amino-3,4,6-trideoxy-alpha-D-glucose/dTDP-2,6-dideoxy-D-kanosamine transaminase: SD37_33620.
dTDP-3-oxo-2,6-dideoxy-D-glucose <=> dTDP-2,6-dideoxy-D-kanosamine (R08928). Catalysed by dTDP-3-amino-2,3,6-trideoxy-4-keto-D-glucose/dTDP-3-amino-3,4,6-trideoxy-alpha-D-glucose/dTDP-2,6-dideoxy-D-kanosamine transaminase: SD37_33620.
Sedoheptulose 7-phosphate <=> D-glycero-alpha-D-manno-Heptose 7-phosphate (R09769, EC 5.3.1.28). Catalysed by D-sedoheptulose 7-phosphate isomerase: SD37_16250.
1,6-Anhydro-N-acetyl-beta-muramate => N-Acetylmuramic acid 6-phosphate. ATP + 1,6-Anhydro-N-acetyl-beta-muramate + H2O <=> ADP + N-Acetylmuramic acid 6-phosphate (R12755, EC 2.7.1.170). Catalysed by anhydro-N-acetylmuramic acid kinase: SD37_29265.
UDP-glucose => UDP-glucuronate. UDP-glucose + H2O + 2 NAD+ <=> UDP-glucuronate + 2 NADH + 2 H+ (R00286, EC 1.1.1.22). Catalysed by UDPglucose 6-dehydrogenase: SD37_16230, SD37_41315.
UDP-N-acetyl-alpha-D-glucosamine <=> UDP-N-acetyl-D-mannosamine (R00420, EC 5.1.3.14). Catalysed by UDP-N-acetylglucosamine 2-epimerase (non-hydrolysing): SD37_02185, SD37_37505.
dTDP-3-amino-2,3,6-trideoxy-4-keto-D-glucose => dTDP-3-amino-2,3,6-trideoxy-C-methyl-D-erythro-hexopyranos-4-ulose. dTDP-3-amino-2,3,6-trideoxy-4-keto-D-glucose + S-Adenosyl-L-methionine <=> dTDP-3-amino-2,3,6-trideoxy-C-methyl-D-erythro-hexopyranos-4-ulose + S-Adenosyl-L-homocysteine (R06627). Catalysed by methylation protein EvaC: SD37_33680.
dTDP-3-amino-2,3,6-trideoxy-C-methyl-D-erythro-hexopyranos-4-ulose <=> dTDP-L-4-oxovancosamine (R06628, EC 5.1.3.-). Catalysed by 5-epimerase: SD37_06785, SD37_33615.
dTDP-3-amino-2,3,6-trideoxy-4-keto-D-glucose <=> dTDP-3-amino-4-oxo-2,3,6-trideoxy-L-allose (R11138). Catalysed by 5-epimerase: SD37_06785, SD37_33615.
GDP-mannose => GDP-D-mannuronate. GDP-mannose + H2O + 2 NAD+ <=> GDP-D-mannuronate + 2 NADH + 2 H+ (R00880, EC 1.1.1.132). Catalysed by GDP-mannose 6-dehydrogenase: SD37_38440.
dTDP-6-deoxy-beta-L-talose <=> dTDP-L-rhamnose (R10279, EC 5.1.3.25). Catalysed by dTDP-L-rhamnose 4-epimerase: SD37_05040.
alpha-D-Glucose 6-phosphate <=> D-Fructose 6-phosphate (R13199, EC 5.3.1.9). Catalysed by glucose-6-phosphate isomerase: SD37_15010.
UDP-L-arabinose <=> UDP-L-arabinofuranose (R09009, EC 5.4.99.9). Catalysed by UDP-galactopyranose mutase: SD37_40670.
D-Fructose => D-Fructose 6-phosphate. ATP + D-Fructose <=> ADP + D-Fructose 6-phosphate (R00760, EC 2.7.1.4). Catalysed by fructokinase: SD37_04460.

Modules complete in this genome:
UDP-Gal biosynthesis, Gal => UDP-Gal (M00554)
dTDP-L-Rha biosynthesis, Glc-1P => dTDP-L-Rha (M00793)
UDP-GlcNAc biosynthesis, prokaryotes, Fru-6P => UDP-GlcNAc (M00909)
UDP-MurNAc biosynthesis, Fru-6P => UDP-MurNAc (M00995)
UDP-Galf biosynthesis, UDP-Glc => UDP-Galf (M01004)
